The Consensus Genome-Scale Metabolic Model of Yeast (hongzhonglu/digital_cell_course): Inositol phosphate metabolism (part 2 of 2)
Organism: Saccharomyces cerevisiae S288C
200 reactions and 22 genes.

- ATP + 1-phosphatidyl-1D-myo-inositol (1-16:0, 2-16:1) → H+ + ADP + 1-phosphatidyl-1D-myo-inositol 4-phosphate (1-16:0, 2-16:1) in the cell envelope. phosphatidylinositol 4-kinase (1-16:0, 2-16:1), cell envelope (EC 2.7.1.67), encoded by LSB6 [YJL100W] or STT4 [YLR305C]. PMID 22345606.
- ATP + 1-phosphatidyl-1D-myo-inositol 4-phosphate (1-16:0, 2-16:1) → H+ + ADP + 1-phosphatidyl-1D-myo-inositol 4,5-bisphosphate (1-16:0, 2-16:1) in the cell envelope. PI 4-P 5-kinase (1-16:0, 2-16:1), cell envelope (EC 2.7.1.68), encoded by MSS4 [YDR208W]. PMID 22345606.
- 1-phosphatidyl-1D-myo-inositol 4,5-bisphosphate (1-16:0, 2-16:1) + H2O → 1-phosphatidyl-1D-myo-inositol 4-phosphate (1-16:0, 2-16:1) + phosphate in the cell envelope. PI 4,5-P2 phosphatase (1-16:0, 2-16:1), cell envelope (EC 3.1.3.-, 3.1.3.36), encoded by INP51 [YIL002C] or INP52 [YNL106C] or INP53 [YOR109W]. PMID 22345606.
- 1-phosphatidyl-1D-myo-inositol 4-phosphate (1-16:0, 2-16:1) + H2O → 1-phosphatidyl-1D-myo-inositol (1-16:0, 2-16:1) + phosphate in the cell envelope. PI 4-P phosphatase (1-16:0, 2-16:1), cell envelope (EC 3.1.3.-, 3.1.3.36), encoded by INP52 [YNL106C] or INP53 [YOR109W]. PMID 22345606.
- H2O + 1-phosphatidyl-1D-myo-inositol 3,5-bisphosphate (1-16:1, 2-16:1) → phosphate + 1-phosphatidyl-1D-myo-inositol 3-phosphate (1-16:1, 2-16:1) in the cell envelope. PI 3,5-P2 phosphatase (1-16:1, 2-16:1), cell envelope (EC 3.1.3.-, 3.1.3.36), encoded by INP52 [YNL106C] or INP53 [YOR109W]. PMID 22345606.
- H2O + 1-phosphatidyl-1D-myo-inositol 3-phosphate (1-16:1, 2-16:1) → 1-phosphatidyl-1D-myo-inositol (1-16:1, 2-16:1) + phosphate in the cell envelope. PI 3-P phosphatase (1-16:1, 2-16:1), cell envelope (EC 3.1.3.-, 3.1.3.36), encoded by INP52 [YNL106C] or INP53 [YOR109W]. PMID 22345606.
- ATP + 1-phosphatidyl-1D-myo-inositol (1-16:1, 2-16:1) → H+ + ADP + 1-phosphatidyl-1D-myo-inositol 4-phosphate (1-16:1, 2-16:1) in the cell envelope. phosphatidylinositol 4-kinase (1-16:1, 2-16:1), cell envelope (EC 2.7.1.67), encoded by LSB6 [YJL100W] or STT4 [YLR305C]. PMID 22345606.
- ATP + 1-phosphatidyl-1D-myo-inositol 4-phosphate (1-16:1, 2-16:1) → H+ + ADP + 1-phosphatidyl-1D-myo-inositol 4,5-bisphosphate (1-16:1, 2-16:1) in the cell envelope. PI 4-P 5-kinase (1-16:1, 2-16:1), cell envelope (EC 2.7.1.68), encoded by MSS4 [YDR208W]. PMID 22345606.
- 1-phosphatidyl-1D-myo-inositol 4,5-bisphosphate (1-16:1, 2-16:1) + H2O → 1-phosphatidyl-1D-myo-inositol 4-phosphate (1-16:1, 2-16:1) + phosphate in the cell envelope. PI 4,5-P2 phosphatase (1-16:1, 2-16:1), cell envelope (EC 3.1.3.-, 3.1.3.36), encoded by INP51 [YIL002C] or INP52 [YNL106C] or INP53 [YOR109W]. PMID 22345606.
- 1-phosphatidyl-1D-myo-inositol 4-phosphate (1-16:1, 2-16:1) + H2O → 1-phosphatidyl-1D-myo-inositol (1-16:1, 2-16:1) + phosphate in the cell envelope. PI 4-P phosphatase (1-16:1, 2-16:1), cell envelope (EC 3.1.3.-, 3.1.3.36), encoded by INP52 [YNL106C] or INP53 [YOR109W]. PMID 22345606.
- H2O + 1-phosphatidyl-1D-myo-inositol 3,5-bisphosphate (1-18:0, 2-16:1) → phosphate + 1-phosphatidyl-1D-myo-inositol 3-phosphate (1-18:0, 2-16:1) in the cell envelope. PI 3,5-P2 phosphatase (1-18:0, 2-16:1), cell envelope (EC 3.1.3.-, 3.1.3.36), encoded by INP52 [YNL106C] or INP53 [YOR109W]. PMID 22345606.
- H2O + 1-phosphatidyl-1D-myo-inositol 3-phosphate (1-18:0, 2-16:1) → 1-phosphatidyl-1D-myo-inositol (1-18:0, 2-16:1) + phosphate in the cell envelope. PI 3-P phosphatase (1-18:0, 2-16:1), cell envelope (EC 3.1.3.-, 3.1.3.36), encoded by INP52 [YNL106C] or INP53 [YOR109W]. PMID 22345606.
- ATP + 1-phosphatidyl-1D-myo-inositol (1-18:0, 2-16:1) → H+ + ADP + 1-phosphatidyl-1D-myo-inositol 4-phosphate (1-18:0, 2-16:1) in the cell envelope. phosphatidylinositol 4-kinase (1-18:0, 2-16:1), cell envelope (EC 2.7.1.67), encoded by LSB6 [YJL100W] or STT4 [YLR305C]. PMID 22345606.
- ATP + 1-phosphatidyl-1D-myo-inositol 4-phosphate (1-18:0, 2-16:1) → H+ + ADP + 1-phosphatidyl-1D-myo-inositol 4,5-bisphosphate (1-18:0, 2-16:1) in the cell envelope. PI 4-P 5-kinase (1-18:0, 2-16:1), cell envelope (EC 2.7.1.68), encoded by MSS4 [YDR208W]. PMID 22345606.
- 1-phosphatidyl-1D-myo-inositol 4,5-bisphosphate (1-18:0, 2-16:1) + H2O → 1-phosphatidyl-1D-myo-inositol 4-phosphate (1-18:0, 2-16:1) + phosphate in the cell envelope. PI 4,5-P2 phosphatase (1-18:0, 2-16:1), cell envelope (EC 3.1.3.-, 3.1.3.36), encoded by INP51 [YIL002C] or INP52 [YNL106C] or INP53 [YOR109W]. PMID 22345606.
- 1-phosphatidyl-1D-myo-inositol 4-phosphate (1-18:0, 2-16:1) + H2O → 1-phosphatidyl-1D-myo-inositol (1-18:0, 2-16:1) + phosphate in the cell envelope. PI 4-P phosphatase (1-18:0, 2-16:1), cell envelope (EC 3.1.3.-, 3.1.3.36), encoded by INP52 [YNL106C] or INP53 [YOR109W]. PMID 22345606.
- H2O + 1-phosphatidyl-1D-myo-inositol 3,5-bisphosphate (1-18:1, 2-16:1) → phosphate + 1-phosphatidyl-1D-myo-inositol 3-phosphate (1-18:1, 2-16:1) in the cell envelope. PI 3,5-P2 phosphatase (1-18:1, 2-16:1), cell envelope (EC 3.1.3.-, 3.1.3.36), encoded by INP52 [YNL106C] or INP53 [YOR109W]. PMID 22345606.
- H2O + 1-phosphatidyl-1D-myo-inositol 3-phosphate (1-18:1, 2-16:1) → 1-phosphatidyl-1D-myo-inositol (1-18:1, 2-16:1) + phosphate in the cell envelope. PI 3-P phosphatase (1-18:1, 2-16:1), cell envelope (EC 3.1.3.-, 3.1.3.36), encoded by INP52 [YNL106C] or INP53 [YOR109W]. PMID 22345606.
- ATP + 1-phosphatidyl-1D-myo-inositol (1-18:1, 2-16:1) → H+ + ADP + 1-phosphatidyl-1D-myo-inositol 4-phosphate (1-18:1, 2-16:1) in the cell envelope. phosphatidylinositol 4-kinase (1-18:1, 2-16:1), cell envelope (EC 2.7.1.67), encoded by LSB6 [YJL100W] or STT4 [YLR305C]. PMID 22345606.
- ATP + 1-phosphatidyl-1D-myo-inositol 4-phosphate (1-18:1, 2-16:1) → H+ + ADP + 1-phosphatidyl-1D-myo-inositol 4,5-bisphosphate (1-18:1, 2-16:1) in the cell envelope. PI 4-P 5-kinase (1-18:1, 2-16:1), cell envelope (EC 2.7.1.68), encoded by MSS4 [YDR208W]. PMID 22345606.
- 1-phosphatidyl-1D-myo-inositol 4,5-bisphosphate (1-18:1, 2-16:1) + H2O → 1-phosphatidyl-1D-myo-inositol 4-phosphate (1-18:1, 2-16:1) + phosphate in the cell envelope. PI 4,5-P2 phosphatase (1-18:1, 2-16:1), cell envelope (EC 3.1.3.-, 3.1.3.36), encoded by INP51 [YIL002C] or INP52 [YNL106C] or INP53 [YOR109W]. PMID 22345606.
- 1-phosphatidyl-1D-myo-inositol 4-phosphate (1-18:1, 2-16:1) + H2O → 1-phosphatidyl-1D-myo-inositol (1-18:1, 2-16:1) + phosphate in the cell envelope. PI 4-P phosphatase (1-18:1, 2-16:1), cell envelope (EC 3.1.3.-, 3.1.3.36), encoded by INP52 [YNL106C] or INP53 [YOR109W]. PMID 22345606.
- H2O + 1-phosphatidyl-1D-myo-inositol 3,5-bisphosphate (1-16:0, 2-18:1) → phosphate + 1-phosphatidyl-1D-myo-inositol 3-phosphate (1-16:0, 2-18:1) in the cell envelope. PI 3,5-P2 phosphatase (1-16:0, 2-18:1), cell envelope (EC 3.1.3.-, 3.1.3.36), encoded by INP52 [YNL106C] or INP53 [YOR109W]. PMID 22345606.
- H2O + 1-phosphatidyl-1D-myo-inositol 3-phosphate (1-16:0, 2-18:1) → 1-phosphatidyl-1D-myo-inositol (1-16:0, 2-18:1) + phosphate in the cell envelope. PI 3-P phosphatase (1-16:0, 2-18:1), cell envelope (EC 3.1.3.-, 3.1.3.36), encoded by INP52 [YNL106C] or INP53 [YOR109W]. PMID 22345606.
- ATP + 1-phosphatidyl-1D-myo-inositol (1-16:0, 2-18:1) → H+ + ADP + 1-phosphatidyl-1D-myo-inositol 4-phosphate (1-16:0, 2-18:1) in the cell envelope. phosphatidylinositol 4-kinase (1-16:0, 2-18:1), cell envelope (EC 2.7.1.67), encoded by LSB6 [YJL100W] or STT4 [YLR305C]. PMID 22345606.
- ATP + 1-phosphatidyl-1D-myo-inositol 4-phosphate (1-16:0, 2-18:1) → H+ + ADP + 1-phosphatidyl-1D-myo-inositol 4,5-bisphosphate (1-16:0, 2-18:1) in the cell envelope. PI 4-P 5-kinase (1-16:0, 2-18:1), cell envelope (EC 2.7.1.68), encoded by MSS4 [YDR208W]. PMID 22345606.
- 1-phosphatidyl-1D-myo-inositol 4,5-bisphosphate (1-16:0, 2-18:1) + H2O → 1-phosphatidyl-1D-myo-inositol 4-phosphate (1-16:0, 2-18:1) + phosphate in the cell envelope. PI 4,5-P2 phosphatase (1-16:0, 2-18:1), cell envelope (EC 3.1.3.-, 3.1.3.36), encoded by INP51 [YIL002C] or INP52 [YNL106C] or INP53 [YOR109W]. PMID 22345606.
- 1-phosphatidyl-1D-myo-inositol 4-phosphate (1-16:0, 2-18:1) + H2O → 1-phosphatidyl-1D-myo-inositol (1-16:0, 2-18:1) + phosphate in the cell envelope. PI 4-P phosphatase (1-16:0, 2-18:1), cell envelope (EC 3.1.3.-, 3.1.3.36), encoded by INP52 [YNL106C] or INP53 [YOR109W]. PMID 22345606.
- H2O + 1-phosphatidyl-1D-myo-inositol 3,5-bisphosphate (1-16:1, 2-18:1) → phosphate + 1-phosphatidyl-1D-myo-inositol 3-phosphate (1-16:1, 2-18:1) in the cell envelope. PI 3,5-P2 phosphatase (1-16:1, 2-18:1), cell envelope (EC 3.1.3.-, 3.1.3.36), encoded by INP52 [YNL106C] or INP53 [YOR109W]. PMID 22345606.
- H2O + 1-phosphatidyl-1D-myo-inositol 3-phosphate (1-16:1, 2-18:1) → 1-phosphatidyl-1D-myo-inositol (1-16:1, 2-18:1) + phosphate in the cell envelope. PI 3-P phosphatase (1-16:1, 2-18:1), cell envelope (EC 3.1.3.-, 3.1.3.36), encoded by INP52 [YNL106C] or INP53 [YOR109W]. PMID 22345606.
- ATP + 1-phosphatidyl-1D-myo-inositol (1-16:1, 2-18:1) → H+ + ADP + 1-phosphatidyl-1D-myo-inositol 4-phosphate (1-16:1, 2-18:1) in the cell envelope. phosphatidylinositol 4-kinase (1-16:1, 2-18:1), cell envelope (EC 2.7.1.67), encoded by LSB6 [YJL100W] or STT4 [YLR305C]. PMID 22345606.
- ATP + 1-phosphatidyl-1D-myo-inositol 4-phosphate (1-16:1, 2-18:1) → H+ + ADP + 1-phosphatidyl-1D-myo-inositol 4,5-bisphosphate (1-16:1, 2-18:1) in the cell envelope. PI 4-P 5-kinase (1-16:1, 2-18:1), cell envelope (EC 2.7.1.68), encoded by MSS4 [YDR208W]. PMID 22345606.
- 1-phosphatidyl-1D-myo-inositol 4,5-bisphosphate (1-16:1, 2-18:1) + H2O → 1-phosphatidyl-1D-myo-inositol 4-phosphate (1-16:1, 2-18:1) + phosphate in the cell envelope. PI 4,5-P2 phosphatase (1-16:1, 2-18:1), cell envelope (EC 3.1.3.-, 3.1.3.36), encoded by INP51 [YIL002C] or INP52 [YNL106C] or INP53 [YOR109W]. PMID 22345606.
- 1-phosphatidyl-1D-myo-inositol 4-phosphate (1-16:1, 2-18:1) + H2O → 1-phosphatidyl-1D-myo-inositol (1-16:1, 2-18:1) + phosphate in the cell envelope. PI 4-P phosphatase (1-16:1, 2-18:1), cell envelope (EC 3.1.3.-, 3.1.3.36), encoded by INP52 [YNL106C] or INP53 [YOR109W]. PMID 22345606.
- H2O + 1-phosphatidyl-1D-myo-inositol 3,5-bisphosphate (1-18:0, 2-18:1) → phosphate + 1-phosphatidyl-1D-myo-inositol 3-phosphate (1-18:0, 2-18:1) in the cell envelope. PI 3,5-P2 phosphatase (1-18:0, 2-18:1), cell envelope (EC 3.1.3.-, 3.1.3.36), encoded by INP52 [YNL106C] or INP53 [YOR109W]. PMID 22345606.
- H2O + 1-phosphatidyl-1D-myo-inositol 3-phosphate (1-18:0, 2-18:1) → 1-phosphatidyl-1D-myo-inositol (1-18:0, 2-18:1) + phosphate in the cell envelope. PI 3-P phosphatase (1-18:0, 2-18:1), cell envelope (EC 3.1.3.-, 3.1.3.36), encoded by INP52 [YNL106C] or INP53 [YOR109W]. PMID 22345606.
- ATP + 1-phosphatidyl-1D-myo-inositol (1-18:0, 2-18:1) → H+ + ADP + 1-phosphatidyl-1D-myo-inositol 4-phosphate (1-18:0, 2-18:1) in the cell envelope. phosphatidylinositol 4-kinase (1-18:0, 2-18:1), cell envelope (EC 2.7.1.67), encoded by LSB6 [YJL100W] or STT4 [YLR305C]. PMID 22345606.
- ATP + 1-phosphatidyl-1D-myo-inositol 4-phosphate (1-18:0, 2-18:1) → H+ + ADP + 1-phosphatidyl-1D-myo-inositol 4,5-bisphosphate (1-18:0, 2-18:1) in the cell envelope. PI 4-P 5-kinase (1-18:0, 2-18:1), cell envelope (EC 2.7.1.68), encoded by MSS4 [YDR208W]. PMID 22345606.
- 1-phosphatidyl-1D-myo-inositol 4,5-bisphosphate (1-18:0, 2-18:1) + H2O → 1-phosphatidyl-1D-myo-inositol 4-phosphate (1-18:0, 2-18:1) + phosphate in the cell envelope. PI 4,5-P2 phosphatase (1-18:0, 2-18:1), cell envelope (EC 3.1.3.-, 3.1.3.36), encoded by INP51 [YIL002C] or INP52 [YNL106C] or INP53 [YOR109W]. PMID 22345606.
- 1-phosphatidyl-1D-myo-inositol 4-phosphate (1-18:0, 2-18:1) + H2O → 1-phosphatidyl-1D-myo-inositol (1-18:0, 2-18:1) + phosphate in the cell envelope. PI 4-P phosphatase (1-18:0, 2-18:1), cell envelope (EC 3.1.3.-, 3.1.3.36), encoded by INP52 [YNL106C] or INP53 [YOR109W]. PMID 22345606.
- H2O + 1-phosphatidyl-1D-myo-inositol 3,5-bisphosphate (1-18:1, 2-18:1) → phosphate + 1-phosphatidyl-1D-myo-inositol 3-phosphate (1-18:1, 2-18:1) in the cell envelope. PI 3,5-P2 phosphatase (1-18:1, 2-18:1), cell envelope (EC 3.1.3.-, 3.1.3.36), encoded by INP52 [YNL106C] or INP53 [YOR109W]. PMID 22345606.
- H2O + 1-phosphatidyl-1D-myo-inositol 3-phosphate (1-18:1, 2-18:1) → 1-phosphatidyl-1D-myo-inositol (1-18:1, 2-18:1) + phosphate in the cell envelope. PI 3-P phosphatase (1-18:1, 2-18:1), cell envelope (EC 3.1.3.-, 3.1.3.36), encoded by INP52 [YNL106C] or INP53 [YOR109W]. PMID 22345606.
- ATP + 1-phosphatidyl-1D-myo-inositol (1-18:1, 2-18:1) → H+ + ADP + 1-phosphatidyl-1D-myo-inositol 4-phosphate (1-18:1, 2-18:1) in the cell envelope. phosphatidylinositol 4-kinase (1-18:1, 2-18:1), cell envelope (EC 2.7.1.67), encoded by LSB6 [YJL100W] or STT4 [YLR305C]. PMID 22345606.
- ATP + 1-phosphatidyl-1D-myo-inositol 4-phosphate (1-18:1, 2-18:1) → H+ + ADP + 1-phosphatidyl-1D-myo-inositol 4,5-bisphosphate (1-18:1, 2-18:1) in the cell envelope. PI 4-P 5-kinase (1-18:1, 2-18:1), cell envelope (EC 2.7.1.68), encoded by MSS4 [YDR208W]. PMID 22345606.
- 1-phosphatidyl-1D-myo-inositol 4,5-bisphosphate (1-18:1, 2-18:1) + H2O → 1-phosphatidyl-1D-myo-inositol 4-phosphate (1-18:1, 2-18:1) + phosphate in the cell envelope. PI 4,5-P2 phosphatase (1-18:1, 2-18:1), cell envelope (EC 3.1.3.-, 3.1.3.36), encoded by INP51 [YIL002C] or INP52 [YNL106C] or INP53 [YOR109W]. PMID 22345606.
- 1-phosphatidyl-1D-myo-inositol 4-phosphate (1-18:1, 2-18:1) + H2O → 1-phosphatidyl-1D-myo-inositol (1-18:1, 2-18:1) + phosphate in the cell envelope. PI 4-P phosphatase (1-18:1, 2-18:1), cell envelope (EC 3.1.3.-, 3.1.3.36), encoded by INP52 [YNL106C] or INP53 [YOR109W]. PMID 22345606.
- H2O + 1-phosphatidyl-1D-myo-inositol 3,5-bisphosphate (1-16:0, 2-16:1) → phosphate + 1-phosphatidyl-1D-myo-inositol 3-phosphate (1-16:0, 2-16:1) in the cytoplasm. PI 3,5-P2 phosphatase (1-16:0, 2-16:1), cytoplasm (EC 3.1.3.-, 3.1.3.36), encoded by INP52 [YNL106C] or INP53 [YOR109W]. PMID 22345606.
- H2O + 1-phosphatidyl-1D-myo-inositol 3-phosphate (1-16:0, 2-16:1) → phosphate + 1-phosphatidyl-1D-myo-inositol (1-16:0, 2-16:1) in the cytoplasm. PI 3-P phosphatase (1-16:0, 2-16:1), cytoplasm (EC 3.1.3.-, 3.1.3.36, 3.1.3.64), encoded by YMR1 [YJR110W] or INP52 [YNL106C] or INP53 [YOR109W]. PMID 22345606.
- H2O + 1-phosphatidyl-1D-myo-inositol 3,5-bisphosphate (1-16:1, 2-16:1) → phosphate + 1-phosphatidyl-1D-myo-inositol 3-phosphate (1-16:1, 2-16:1) in the cytoplasm. PI 3,5-P2 phosphatase (1-16:1, 2-16:1), cytoplasm (EC 3.1.3.-, 3.1.3.36), encoded by INP52 [YNL106C] or INP53 [YOR109W]. PMID 22345606.
- H2O + 1-phosphatidyl-1D-myo-inositol 3-phosphate (1-16:1, 2-16:1) → phosphate + 1-phosphatidyl-1D-myo-inositol (1-16:1, 2-16:1) in the cytoplasm. PI 3-P phosphatase (1-16:1, 2-16:1), cytoplasm (EC 3.1.3.-, 3.1.3.36, 3.1.3.64), encoded by YMR1 [YJR110W] or INP52 [YNL106C] or INP53 [YOR109W]. PMID 22345606.
- H2O + 1-phosphatidyl-1D-myo-inositol 3,5-bisphosphate (1-18:0, 2-16:1) → phosphate + 1-phosphatidyl-1D-myo-inositol 3-phosphate (1-18:0, 2-16:1) in the cytoplasm. PI 3,5-P2 phosphatase (1-18:0, 2-16:1), cytoplasm (EC 3.1.3.-, 3.1.3.36), encoded by INP52 [YNL106C] or INP53 [YOR109W]. PMID 22345606.
- H2O + 1-phosphatidyl-1D-myo-inositol 3-phosphate (1-18:0, 2-16:1) → phosphate + 1-phosphatidyl-1D-myo-inositol (1-18:0, 2-16:1) in the cytoplasm. PI 3-P phosphatase (1-18:0, 2-16:1), cytoplasm (EC 3.1.3.-, 3.1.3.36, 3.1.3.64), encoded by YMR1 [YJR110W] or INP52 [YNL106C] or INP53 [YOR109W]. PMID 22345606.
- H2O + 1-phosphatidyl-1D-myo-inositol 3,5-bisphosphate (1-18:1, 2-16:1) → phosphate + 1-phosphatidyl-1D-myo-inositol 3-phosphate (1-18:1, 2-16:1) in the cytoplasm. PI 3,5-P2 phosphatase (1-18:1, 2-16:1), cytoplasm (EC 3.1.3.-, 3.1.3.36), encoded by INP52 [YNL106C] or INP53 [YOR109W]. PMID 22345606.
- H2O + 1-phosphatidyl-1D-myo-inositol 3-phosphate (1-18:1, 2-16:1) → phosphate + 1-phosphatidyl-1D-myo-inositol (1-18:1, 2-16:1) in the cytoplasm. PI 3-P phosphatase (1-18:1, 2-16:1), cytoplasm (EC 3.1.3.-, 3.1.3.36, 3.1.3.64), encoded by YMR1 [YJR110W] or INP52 [YNL106C] or INP53 [YOR109W]. PMID 22345606.
- H2O + 1-phosphatidyl-1D-myo-inositol 3,5-bisphosphate (1-16:0, 2-18:1) → phosphate + 1-phosphatidyl-1D-myo-inositol 3-phosphate (1-16:0, 2-18:1) in the cytoplasm. PI 3,5-P2 phosphatase (1-16:0, 2-18:1), cytoplasm (EC 3.1.3.-, 3.1.3.36), encoded by INP52 [YNL106C] or INP53 [YOR109W]. PMID 22345606.
- H2O + 1-phosphatidyl-1D-myo-inositol 3-phosphate (1-16:0, 2-18:1) → phosphate + 1-phosphatidyl-1D-myo-inositol (1-16:0, 2-18:1) in the cytoplasm. PI 3-P phosphatase (1-16:0, 2-18:1), cytoplasm (EC 3.1.3.-, 3.1.3.36, 3.1.3.64), encoded by YMR1 [YJR110W] or INP52 [YNL106C] or INP53 [YOR109W]. PMID 22345606.
- H2O + 1-phosphatidyl-1D-myo-inositol 3,5-bisphosphate (1-16:1, 2-18:1) → phosphate + 1-phosphatidyl-1D-myo-inositol 3-phosphate (1-16:1, 2-18:1) in the cytoplasm. PI 3,5-P2 phosphatase (1-16:1, 2-18:1), cytoplasm (EC 3.1.3.-, 3.1.3.36), encoded by INP52 [YNL106C] or INP53 [YOR109W]. PMID 22345606.
- H2O + 1-phosphatidyl-1D-myo-inositol 3-phosphate (1-16:1, 2-18:1) → phosphate + 1-phosphatidyl-1D-myo-inositol (1-16:1, 2-18:1) in the cytoplasm. PI 3-P phosphatase (1-16:1, 2-18:1), cytoplasm (EC 3.1.3.-, 3.1.3.36, 3.1.3.64), encoded by YMR1 [YJR110W] or INP52 [YNL106C] or INP53 [YOR109W]. PMID 22345606.
- H2O + 1-phosphatidyl-1D-myo-inositol 3,5-bisphosphate (1-18:0, 2-18:1) → phosphate + 1-phosphatidyl-1D-myo-inositol 3-phosphate (1-18:0, 2-18:1) in the cytoplasm. PI 3,5-P2 phosphatase (1-18:0, 2-18:1), cytoplasm (EC 3.1.3.-, 3.1.3.36), encoded by INP52 [YNL106C] or INP53 [YOR109W]. PMID 22345606.
- H2O + 1-phosphatidyl-1D-myo-inositol 3-phosphate (1-18:0, 2-18:1) → phosphate + 1-phosphatidyl-1D-myo-inositol (1-18:0, 2-18:1) in the cytoplasm. PI 3-P phosphatase (1-18:0, 2-18:1), cytoplasm (EC 3.1.3.-, 3.1.3.36, 3.1.3.64), encoded by YMR1 [YJR110W] or INP52 [YNL106C] or INP53 [YOR109W]. PMID 22345606.
- H2O + 1-phosphatidyl-1D-myo-inositol 3,5-bisphosphate (1-18:1, 2-18:1) → phosphate + 1-phosphatidyl-1D-myo-inositol 3-phosphate (1-18:1, 2-18:1) in the cytoplasm. PI 3,5-P2 phosphatase (1-18:1, 2-18:1), cytoplasm (EC 3.1.3.-, 3.1.3.36), encoded by INP52 [YNL106C] or INP53 [YOR109W]. PMID 22345606.
- H2O + 1-phosphatidyl-1D-myo-inositol 3-phosphate (1-18:1, 2-18:1) → phosphate + 1-phosphatidyl-1D-myo-inositol (1-18:1, 2-18:1) in the cytoplasm. PI 3-P phosphatase (1-18:1, 2-18:1), cytoplasm (EC 3.1.3.-, 3.1.3.36, 3.1.3.64), encoded by YMR1 [YJR110W] or INP52 [YNL106C] or INP53 [YOR109W]. PMID 22345606.
- H2O + 1-phosphatidyl-1D-myo-inositol 4,5-bisphosphate (1-16:0, 2-16:1) → phosphate + 1-phosphatidyl-1D-myo-inositol 4-phosphate (1-16:0, 2-16:1) in the cytoplasm. PI 4,5-P2 phosphatase (1-16:0, 2-16:1), cytoplasm (EC 3.1.3.-, 3.1.3.36), encoded by INP51 [YIL002C] or INP52 [YNL106C] or INP53 [YOR109W]. PMID 22345606.
- H2O + 1-phosphatidyl-1D-myo-inositol 4-phosphate (1-16:0, 2-16:1) → phosphate + 1-phosphatidyl-1D-myo-inositol (1-16:0, 2-16:1) in the cytoplasm. PI 4-P phosphatase (1-16:0, 2-16:1), cytoplasm (EC 3.1.3.-, 3.1.3.36), encoded by INP52 [YNL106C] or INP53 [YOR109W]. PMID 22345606.
- H2O + 1-phosphatidyl-1D-myo-inositol 4,5-bisphosphate (1-16:1, 2-16:1) → phosphate + 1-phosphatidyl-1D-myo-inositol 4-phosphate (1-16:1, 2-16:1) in the cytoplasm. PI 4,5-P2 phosphatase (1-16:1, 2-16:1), cytoplasm (EC 3.1.3.-, 3.1.3.36), encoded by INP51 [YIL002C] or INP52 [YNL106C] or INP53 [YOR109W]. PMID 22345606.
- H2O + 1-phosphatidyl-1D-myo-inositol 4-phosphate (1-16:1, 2-16:1) → phosphate + 1-phosphatidyl-1D-myo-inositol (1-16:1, 2-16:1) in the cytoplasm. PI 4-P phosphatase (1-16:1, 2-16:1), cytoplasm (EC 3.1.3.-, 3.1.3.36), encoded by INP52 [YNL106C] or INP53 [YOR109W]. PMID 22345606.
- H2O + 1-phosphatidyl-1D-myo-inositol 4,5-bisphosphate (1-18:0, 2-16:1) → phosphate + 1-phosphatidyl-1D-myo-inositol 4-phosphate (1-18:0, 2-16:1) in the cytoplasm. PI 4,5-P2 phosphatase (1-18:0, 2-16:1), cytoplasm (EC 3.1.3.-, 3.1.3.36), encoded by INP51 [YIL002C] or INP52 [YNL106C] or INP53 [YOR109W]. PMID 22345606.
- H2O + 1-phosphatidyl-1D-myo-inositol 4-phosphate (1-18:0, 2-16:1) → phosphate + 1-phosphatidyl-1D-myo-inositol (1-18:0, 2-16:1) in the cytoplasm. PI 4-P phosphatase (1-18:0, 2-16:1), cytoplasm (EC 3.1.3.-, 3.1.3.36), encoded by INP52 [YNL106C] or INP53 [YOR109W]. PMID 22345606.
- H2O + 1-phosphatidyl-1D-myo-inositol 4,5-bisphosphate (1-18:1, 2-16:1) → phosphate + 1-phosphatidyl-1D-myo-inositol 4-phosphate (1-18:1, 2-16:1) in the cytoplasm. PI 4,5-P2 phosphatase (1-18:1, 2-16:1), cytoplasm (EC 3.1.3.-, 3.1.3.36), encoded by INP51 [YIL002C] or INP52 [YNL106C] or INP53 [YOR109W]. PMID 22345606.
- H2O + 1-phosphatidyl-1D-myo-inositol 4-phosphate (1-18:1, 2-16:1) → phosphate + 1-phosphatidyl-1D-myo-inositol (1-18:1, 2-16:1) in the cytoplasm. PI 4-P phosphatase (1-18:1, 2-16:1), cytoplasm (EC 3.1.3.-, 3.1.3.36), encoded by INP52 [YNL106C] or INP53 [YOR109W]. PMID 22345606.
- H2O + 1-phosphatidyl-1D-myo-inositol 4,5-bisphosphate (1-16:0, 2-18:1) → phosphate + 1-phosphatidyl-1D-myo-inositol 4-phosphate (1-16:0, 2-18:1) in the cytoplasm. PI 4,5-P2 phosphatase (1-16:0, 2-18:1), cytoplasm (EC 3.1.3.-, 3.1.3.36), encoded by INP51 [YIL002C] or INP52 [YNL106C] or INP53 [YOR109W]. PMID 22345606.
- H2O + 1-phosphatidyl-1D-myo-inositol 4-phosphate (1-16:0, 2-18:1) → phosphate + 1-phosphatidyl-1D-myo-inositol (1-16:0, 2-18:1) in the cytoplasm. PI 4-P phosphatase (1-16:0, 2-18:1), cytoplasm (EC 3.1.3.-, 3.1.3.36), encoded by INP52 [YNL106C] or INP53 [YOR109W]. PMID 22345606.
- H2O + 1-phosphatidyl-1D-myo-inositol 4,5-bisphosphate (1-16:1, 2-18:1) → phosphate + 1-phosphatidyl-1D-myo-inositol 4-phosphate (1-16:1, 2-18:1) in the cytoplasm. PI 4,5-P2 phosphatase (1-16:1, 2-18:1), cytoplasm (EC 3.1.3.-, 3.1.3.36), encoded by INP51 [YIL002C] or INP52 [YNL106C] or INP53 [YOR109W]. PMID 22345606.
- H2O + 1-phosphatidyl-1D-myo-inositol 4-phosphate (1-16:1, 2-18:1) → phosphate + 1-phosphatidyl-1D-myo-inositol (1-16:1, 2-18:1) in the cytoplasm. PI 4-P phosphatase (1-16:1, 2-18:1), cytoplasm (EC 3.1.3.-, 3.1.3.36), encoded by INP52 [YNL106C] or INP53 [YOR109W]. PMID 22345606.
- H2O + 1-phosphatidyl-1D-myo-inositol 4,5-bisphosphate (1-18:0, 2-18:1) → phosphate + 1-phosphatidyl-1D-myo-inositol 4-phosphate (1-18:0, 2-18:1) in the cytoplasm. PI 4,5-P2 phosphatase (1-18:0, 2-18:1), cytoplasm (EC 3.1.3.-, 3.1.3.36), encoded by INP51 [YIL002C] or INP52 [YNL106C] or INP53 [YOR109W]. PMID 22345606.
- H2O + 1-phosphatidyl-1D-myo-inositol 4-phosphate (1-18:0, 2-18:1) → phosphate + 1-phosphatidyl-1D-myo-inositol (1-18:0, 2-18:1) in the cytoplasm. PI 4-P phosphatase (1-18:0, 2-18:1), cytoplasm (EC 3.1.3.-, 3.1.3.36), encoded by INP52 [YNL106C] or INP53 [YOR109W]. PMID 22345606.
- H2O + 1-phosphatidyl-1D-myo-inositol 4,5-bisphosphate (1-18:1, 2-18:1) → phosphate + 1-phosphatidyl-1D-myo-inositol 4-phosphate (1-18:1, 2-18:1) in the cytoplasm. PI 4,5-P2 phosphatase (1-18:1, 2-18:1), cytoplasm (EC 3.1.3.-, 3.1.3.36), encoded by INP51 [YIL002C] or INP52 [YNL106C] or INP53 [YOR109W]. PMID 22345606.
- H2O + 1-phosphatidyl-1D-myo-inositol 4-phosphate (1-18:1, 2-18:1) → phosphate + 1-phosphatidyl-1D-myo-inositol (1-18:1, 2-18:1) in the cytoplasm. PI 4-P phosphatase (1-18:1, 2-18:1), cytoplasm (EC 3.1.3.-, 3.1.3.36), encoded by INP52 [YNL106C] or INP53 [YOR109W]. PMID 22345606.
- H2O + 1-phosphatidyl-1D-myo-inositol 4,5-bisphosphate (1-16:0, 2-16:1) → phosphate + 1-phosphatidyl-1D-myo-inositol 4-phosphate (1-16:0, 2-16:1) in the endoplasmic reticulum membrane. PI 4,5-P2 phosphatase (1-16:0, 2-16:1), ER membrane (EC 3.1.3.36), encoded by INP54 [YOL065C]. PMID 22345606.
- H2O + 1-phosphatidyl-1D-myo-inositol 4-phosphate (1-16:0, 2-16:1) → phosphate + 1-phosphatidyl-1D-myo-inositol (1-16:0, 2-16:1) in the endoplasmic reticulum membrane. PI 4-P phosphatase (1-16:0, 2-16:1), ER membrane (EC 3.1.3.-), encoded by SAC1 [YKL212W]. PMID 22345606.
- H2O + 1-phosphatidyl-1D-myo-inositol 4,5-bisphosphate (1-16:1, 2-16:1) → phosphate + 1-phosphatidyl-1D-myo-inositol 4-phosphate (1-16:1, 2-16:1) in the endoplasmic reticulum membrane. PI 4,5-P2 phosphatase (1-16:1, 2-16:1), ER membrane (EC 3.1.3.36), encoded by INP54 [YOL065C]. PMID 22345606.
- H2O + 1-phosphatidyl-1D-myo-inositol 4-phosphate (1-16:1, 2-16:1) → phosphate + 1-phosphatidyl-1D-myo-inositol (1-16:1, 2-16:1) in the endoplasmic reticulum membrane. PI 4-P phosphatase (1-16:1, 2-16:1), ER membrane (EC 3.1.3.-), encoded by SAC1 [YKL212W]. PMID 22345606.
- H2O + 1-phosphatidyl-1D-myo-inositol 4,5-bisphosphate (1-18:0, 2-16:1) → phosphate + 1-phosphatidyl-1D-myo-inositol 4-phosphate (1-18:0, 2-16:1) in the endoplasmic reticulum membrane. PI 4,5-P2 phosphatase (1-18:0, 2-16:1), ER membrane (EC 3.1.3.36), encoded by INP54 [YOL065C]. PMID 22345606.
- H2O + 1-phosphatidyl-1D-myo-inositol 4-phosphate (1-18:0, 2-16:1) → phosphate + 1-phosphatidyl-1D-myo-inositol (1-18:0, 2-16:1) in the endoplasmic reticulum membrane. PI 4-P phosphatase (1-18:0, 2-16:1), ER membrane (EC 3.1.3.-), encoded by SAC1 [YKL212W]. PMID 22345606.
- H2O + 1-phosphatidyl-1D-myo-inositol 4,5-bisphosphate (1-18:1, 2-16:1) → phosphate + 1-phosphatidyl-1D-myo-inositol 4-phosphate (1-18:1, 2-16:1) in the endoplasmic reticulum membrane. PI 4,5-P2 phosphatase (1-18:1, 2-16:1), ER membrane (EC 3.1.3.36), encoded by INP54 [YOL065C]. PMID 22345606.
- H2O + 1-phosphatidyl-1D-myo-inositol 4-phosphate (1-18:1, 2-16:1) → phosphate + 1-phosphatidyl-1D-myo-inositol (1-18:1, 2-16:1) in the endoplasmic reticulum membrane. PI 4-P phosphatase (1-18:1, 2-16:1), ER membrane (EC 3.1.3.-), encoded by SAC1 [YKL212W]. PMID 22345606.
- H2O + 1-phosphatidyl-1D-myo-inositol 4,5-bisphosphate (1-16:0, 2-18:1) → phosphate + 1-phosphatidyl-1D-myo-inositol 4-phosphate (1-16:0, 2-18:1) in the endoplasmic reticulum membrane. PI 4,5-P2 phosphatase (1-16:0, 2-18:1), ER membrane (EC 3.1.3.36), encoded by INP54 [YOL065C]. PMID 22345606.
- H2O + 1-phosphatidyl-1D-myo-inositol 4-phosphate (1-16:0, 2-18:1) → phosphate + 1-phosphatidyl-1D-myo-inositol (1-16:0, 2-18:1) in the endoplasmic reticulum membrane. PI 4-P phosphatase (1-16:0, 2-18:1), ER membrane (EC 3.1.3.-), encoded by SAC1 [YKL212W]. PMID 22345606.
- H2O + 1-phosphatidyl-1D-myo-inositol 4,5-bisphosphate (1-16:1, 2-18:1) → phosphate + 1-phosphatidyl-1D-myo-inositol 4-phosphate (1-16:1, 2-18:1) in the endoplasmic reticulum membrane. PI 4,5-P2 phosphatase (1-16:1, 2-18:1), ER membrane (EC 3.1.3.36), encoded by INP54 [YOL065C]. PMID 22345606.
- H2O + 1-phosphatidyl-1D-myo-inositol 4-phosphate (1-16:1, 2-18:1) → phosphate + 1-phosphatidyl-1D-myo-inositol (1-16:1, 2-18:1) in the endoplasmic reticulum membrane. PI 4-P phosphatase (1-16:1, 2-18:1), ER membrane (EC 3.1.3.-), encoded by SAC1 [YKL212W]. PMID 22345606.
- H2O + 1-phosphatidyl-1D-myo-inositol 4,5-bisphosphate (1-18:0, 2-18:1) → phosphate + 1-phosphatidyl-1D-myo-inositol 4-phosphate (1-18:0, 2-18:1) in the endoplasmic reticulum membrane. PI 4,5-P2 phosphatase (1-18:0, 2-18:1), ER membrane (EC 3.1.3.36), encoded by INP54 [YOL065C]. PMID 22345606.
- H2O + 1-phosphatidyl-1D-myo-inositol 4-phosphate (1-18:0, 2-18:1) → phosphate + 1-phosphatidyl-1D-myo-inositol (1-18:0, 2-18:1) in the endoplasmic reticulum membrane. PI 4-P phosphatase (1-18:0, 2-18:1), ER membrane (EC 3.1.3.-), encoded by SAC1 [YKL212W]. PMID 22345606.
- H2O + 1-phosphatidyl-1D-myo-inositol 4,5-bisphosphate (1-18:1, 2-18:1) → phosphate + 1-phosphatidyl-1D-myo-inositol 4-phosphate (1-18:1, 2-18:1) in the endoplasmic reticulum membrane. PI 4,5-P2 phosphatase (1-18:1, 2-18:1), ER membrane (EC 3.1.3.36), encoded by INP54 [YOL065C]. PMID 22345606.
- H2O + 1-phosphatidyl-1D-myo-inositol 4-phosphate (1-18:1, 2-18:1) → phosphate + 1-phosphatidyl-1D-myo-inositol (1-18:1, 2-18:1) in the endoplasmic reticulum membrane. PI 4-P phosphatase (1-18:1, 2-18:1), ER membrane (EC 3.1.3.-), encoded by SAC1 [YKL212W]. PMID 22345606.